BPE_RA9 (Devlin-Moyer/macaw): pyruvate fermentation to butanol I
Organism: an organism or community that the file does not name
4 reactions and 9 genes.

1. (S)-3-hydroxybutyryl-CoA dehydrogenase;hydroxybutyryl-coA dehydrogenase;(S)-3-hydroxybutanoyl-CoA dehydrogeanse, EC 1.1.1.35
   NAD+ + (S)-3-hydroxybutanoyl-CoA <=> acetoacetyl-CoA + NADH + H+  (system)
   Genes: BP0217

2. acetyl-CoA acetyltransferase;acetyl-CoA C-acetyltransferase;acetoacetyl-CoA beta-ketothiolase;acetoacetyl-CoA thiolase, EC 2.3.1.9
   2 acetyl-CoA <=> acetoacetyl-CoA + coenzyme A  (system)
   Genes: BP0422 or BP0447 or BP2059

3. (S)-3-hydroxybutanoyl-CoA hydro-lyase (crotonoyl-CoA-forming);3-hydroxybutyryl-CoA dehydratase;crotonase;(S)-3-hydroxybutanoyl-CoA hydratase;crotonyl-CoA hydratase, EC 4.2.1.150
   (S)-3-hydroxybutanoyl-CoA <=> crotonyl-CoA + H2O  (system)
   Genes: BP0417 or BP0534 or BP1782

4. butyryl-CoA dehydrogenase;butanoyl-CoA dehydrogenase, EC 1.3.8.1
   crotonyl-CoA + ETF-Reduced => butanoyl-CoA + ETF-Oxidized + H+  (system)
   Genes: BP0310 or BP0634
   Evidence: PMID 13130521, 13319294, 13130522, 7601336